Pathway: Exopolysaccharide biosynthesis - Amycolatopsis sp. BJA-103
KEGG pathway amyb00543
Organism: Amycolatopsis sp. BJA-103 (Prokaryotes > Bacteria > Actinomycetota > Amycolatopsis)
The steps and any description are KEGG's general ones. This genome's genes are matched to them by orthology.
Class: Metabolism > Glycan biosynthesis and metabolism

Extracellular polysaccharides or exopolysaccharides (EPS) are diverse macromolecules synthesized by microorganisms and secreted into the surrounding environment. Major parts of biofilms for bacterial communities are formed by exopolysaccharides, such as colonic acid, alginate, Psl polysaccharide, poly-N-acetyl-glucosamine and vibrio polysaccharide. Other examples of EPSs include amylovoran and stewartan in plant-pathogenic bacteria, as well as industrially used xanthan.

## Genes
- BKN51_26285: undecaprenyl-phosphate alpha-N-acetylglucosaminyl 1-phosphate transferase [K02851; EC 2.7.8.33, 2.7.8.35]
- BKN51_30655: membrane-bound O-acyltransferase family protein [K19294]
